Diaphorobacter-nitroreducens (paromita98/RECONSTRUCTION-OF-GENOME-SCALE-METABOLIC-MODEL): polyphosphate metabolism
Organism: Diaphorobacter nitroreducens
3 reactions and 2 genes.

reaction | equation | compartment | EC | gene rule | PMID
polyphosphate kinase | PPi + ATP <=> ADP + Triphosphate | cytosol | 2.7.4.1 | NZ_CP016278_1_1470340_1468322 | -
Guanosine 3'-diphosphate 5'-triphosphate 5'-phosphohydrolase | H2O + Guanosine 5'-triphosphate,3'-diphosphate => Phosphate + H+ + Guanosine 3',5'-bis(diphosphate) | cytosol | 3.6.1.40 | NZ_CP016278_1_1465804_1467237 | -
polyphosphate kinase | Phosphate + ATP => PPi + ADP | cytosol | 2.7.4.1 | NZ_CP016278_1_1470340_1468322 | -